One subsystem of AGORA2 Campylobacter concisus 13826, a genome-scale metabolic model of Campylobacter concisus 13826, version 2.01: 22 reactions and 12 genes.

1. dihydroxy-acid dehydratase (2,3-dihydroxy-3-methylbutanoate), EC 4.2.1.9
   (R)-2,3-Dihydroxy-3-methylbutanoate => 3-methyl-2-oxobutanoate + H2O  (cytosol)
   Genes: 360104.9.2018.peg
   MetaNetX MNXR68691

2. 3-methyl-2-oxobutanoate synthase, EC 2.3.3.13, 4.1.3.12
   3-Carboxy-3-hydroxy-4-methylpentanoate + CoA + H+ <=> 3-methyl-2-oxobutanoate + Acetyl-CoA + H2O  (cytosol)
   Genes: 360104.9.1487.peg
   MetaNetX MNXR3135

3. Valine Transaminase, EC 2.6.1.42, 2.6.1.6
   2-Oxoglutarate + L-valine <=> 3-methyl-2-oxobutanoate + L-glutamate  (cytosol)
   Genes: 360104.9.1792_18.peg
   KEGG R01214; MetaNetX MNXR96230

4. Isoleucine Transaminase, EC 2.6.1.42
   2-Oxoglutarate + L-isoleucine <=> 3-methyl-2-oxopentanoate + L-glutamate  (cytosol)
   Genes: 360104.9.1792_18.peg
   Rhea 24804; KEGG R02199; MetaNetX MNXR96228

5. 2-oxoisovalerate dehydrogenase (acylating; 3-methyl-2-oxopentanoate), EC 1.2.1.25
   3-methyl-2-oxopentanoate + CoA + NAD+ => 2-methylbutanoyl-CoA(4-) + CO2 + NADH  (cytosol)
   MetaNetX MNXR79602

6. Leucine Transaminase, EC 2.6.1.42, 2.6.1.6, 2.6.1.67
   2-Oxoglutarate + L-leucine <=> 4-methyl-2-oxopentanoate + L-glutamate  (cytosol)
   Genes: 360104.9.1792_18.peg
   Rhea 18324; KEGG R01090; MetaNetX MNXR96229

7. 2-oxoisovalerate dehydrogenase (acylating; 4-methyl-2-oxopentaoate), EC 1.2.1.25
   4-methyl-2-oxopentanoate + CoA + NAD+ <=> CO2 + Isovaleryl-CoA + NADH  (cytosol)
   MetaNetX MNXR3955

8. (2R,3S)-3-methylmalate:NAD+ oxidoreductase
   D-erythro-3-Methylmalate + NAD+ => 2-Oxobutanoate + CO2 + NADH  (cytosol)
   Genes: 360104.9.1273.peg

9. (S)-2-Aceto-2-hydroxybutanoate pyruvate-lyase (carboxylating), EC 2.2.1.6
   2-Oxobutanoate + Hydroxy ethyl Thiamin diphosphate <=> (S)-2-Aceto-2-hydroxybutanoate + Thiamine diphosphate  (cytosol)
   Genes: 360104.9.907_6.peg or 360104.9.908_7.peg
   MetaNetX MNXR79679

10. (S)-2-Aceto-2-hydroxybutanoate isomerase, EC 1.1.1.86, 5.4.99.3
   (S)-2-Aceto-2-hydroxybutanoate <=> (R)-3-Hydroxy-3-methyl-2-oxopentanoate  (cytosol)
   Genes: 6666666.58931.peg.1382
   MetaNetX MNXR76597

11. (R)-2,3-Dihydroxy-3-methylpentanoate:NADP+ oxidoreductase, EC 1.1.1.86
   (R)-2,3-Dihydroxy-3-methylpentanoate + NADP+ <=> (R)-3-Hydroxy-3-methyl-2-oxopentanoate + H+ + NADPH  (cytosol)
   Genes: 6666666.58931.peg.1382
   MetaNetX MNXR83171

12. ketol-acid reductoisomerase (2-Acetolactate), EC 1.1.1.86
   (S)-2-Aceto-2-hydroxybutanoate + H+ + NADPH <=> (R)-2,3-Dihydroxy-3-methylpentanoate + NADP+  (cytosol)
   Genes: 360104.9.1360.peg

13. Dihydroxy-acid dehydratase (2,3-dihydroxy-3-methylpentanoate), EC 4.2.1.9
   (R)-2,3-Dihydroxy-3-methylpentanoate => 3-methyl-2-oxopentanoate + H2O  (cytosol)
   Genes: 360104.9.2018.peg
   MetaNetX MNXR79704

14. pyruvatethiamin diphosphate acetaldehydetransferase, EC 2.2.1.6
   H+ + Pyruvate + Thiamine diphosphate => CO2 + Hydroxy ethyl Thiamin diphosphate  (cytosol)
   Genes: 6666666.58931.peg.926 and 6666666.58931.peg.927
   MetaNetX MNXR73600

15. 2-Acetolactate pyruvate-lyase (carboxylating), EC 2.2.1.6
   (S)-2-Acetolactate + Thiamine diphosphate <=> Hydroxy ethyl Thiamin diphosphate + Pyruvate  (cytosol)
   Genes: 360104.9.907_6.peg or 360104.9.908_7.peg
   MetaNetX MNXR70454

16. 3-isopropylmalate dehydrogenase (EC 1.1.1.85)
   3-Carboxy-2-hydroxy-4-methylpentanoate + NAD+ <=> 3-Carboxy-4-methyl-2-oxopentanoate + H+ + NADH  (cytosol)
   Genes: 360104.9.1273.peg
   MetaNetX MNXR3132

17. 2-Oxo-4-methyl-3-carboxypentanoate decarboxylation, EC 1.1.1.85
   3-Carboxy-4-methyl-2-oxopentanoate + H+ => 4-methyl-2-oxopentanoate + CO2  (cytosol)
   MetaNetX MNXR3962

18. 3-isopropylmalate dehydratase, EC 4.2.1.33
   3-Carboxy-2-hydroxy-4-methylpentanoate <=> 2-Isopropylmaleate + H2O  (cytosol)
   Genes: 360104.9.1274_16.peg or 360104.9.1819_15.peg
   MetaNetX MNXR3134

19. 2-isopropylmalate hydratase, EC 4.2.1.33
   2-Isopropylmaleate + H2O <=> 3-Carboxy-3-hydroxy-4-methylpentanoate  (cytosol)
   Genes: 360104.9.1274_16.peg or 360104.9.1819_15.peg
   MetaNetX MNXR3133

20. ketol-acid reductoisomerase (2,3-dihydroxy-3-methylbutanoate), EC 1.1.1.86
   (R)-2,3-Dihydroxy-3-methylbutanoate + NADP+ <=> (S)-2-Acetolactate + H+ + NADPH  (cytosol)
   Genes: 360104.9.1360.peg
   MetaNetX MNXR69294

21. (S)-2-Acetolactate isomerase, EC 5.4.99.3, 1.1.1.86
   (S)-2-Acetolactate <=> 2-Oxo-3-hydroxyisovalerate  (cytosol)
   Genes: 360104.9.1360.peg
   MetaNetX MNXR74397

22. ketol-acid reductoisomerase (2,3-dihydroxy-3-methylbutanoate), EC 1.1.1.86
   (R)-2,3-Dihydroxy-3-methylbutanoate + NADP+ <=> 2-Oxo-3-hydroxyisovalerate + H+ + NADPH  (cytosol)
   Genes: 360104.9.1360.peg
   MetaNetX MNXR74267

Subsystem: Valine, leucine, and isoleucine metabolism